Riboflavin metabolism in Bifidobacteriaceae bacterium NR044
Subsystem of 2676752.3 (emmamglass/bacterialvaginosis_interactions), a genome-scale metabolic model of Bifidobacteriaceae bacterium NR044. It holds 4 reactions and 3 genes.
The model file names no subsystems; reactions are grouped by the subsystem or pathway that their identifiers have in BiGG, VMH, KEGG or MetaCyc, so a group may be only a fragment of its pathway.
Identifiers like sbr:SY1_23010 are KEGG genes, often of other species, which seem to stand in for this genome's matching genes.

- Riboflavin + ATP ⇌ FMN + ADP in the cytosol. ATP:riboflavin 5'-phosphotransferase (EC 2.7.1.26), encoded by sbr:SY1_23010 or gva:HMPREF0424_0288.
- ATP + FMN → FAD + PPi in the cytosol. ATP:FMN adenylyltransferase (EC 2.7.7.2), encoded by sbr:SY1_23010 or gva:HMPREF0424_0288.
- 5-Amino-6--5-phosphoribitylaminouracil + H2O → 4--1-D-Ribitylamino-5-aminouracil + Phosphate in the cytosol. 5-amino-6-(5-phosphoribitylamino)uracil phosphatase (EC 3.1.3.-, 3.1.3.104), encoded by cpat:CLPA_c11640.
- FAD + H2O → FMN + AMP + 2 H+ in the cytosol. FAD nucleotidohydrolase (EC 3.6.1.18, 3.6.1.9), no gene assigned.